. (ModelSEED/MicrobiomeNotebooks): Lysine biosynthesis
Organism: Slackia exigua ATCC 700122
11 reactions and 9 genes.
The model file names no subsystems; reactions are grouped by the subsystem or pathway that their identifiers have in BiGG, VMH, KEGG or MetaCyc, so a group may be only a fragment of its pathway.

1. N6-Acetyl-LL-2,6-diaminoheptanedioate amidohydrolase (rxn01972_c0), EC 3.5.1.47
   H2O + N-acetyl-LL-2,6-diaminopimelate <-> Acetate + LL-2,6-Diaminopimelate  (cytosol)
   Genes: BMFKAM_00065

2. N-Succinyl-LL-2,6-diaminoheptanedioate amidohydrolase (rxn01973_c0), EC 3.5.1.18
   H2O + N-Succinyl-L-2,6-diaminopimelate <-> Succinate + LL-2,6-Diaminopimelate  (cytosol)
   Genes: BMFKAM_07635

3. UDP-N-acetylmuramoyl-L-alanyl-D-glutamate:(L)-meso-2,6-diaminoheptanedioate gamma-ligase (ADP-forming) (rxn02011_c0), EC 6.3.2.13
   ATP + meso-2,6-Diaminopimelate + UDP-N-acetylmuramoyl-L-alanyl-D-glutamate -> ADP + Phosphate + H+ + UDP-N-acetylmuramoyl-L-alanyl-D-gamma-glutamyl-meso-2-6-diaminopimelate  (cytosol)
   Genes: BMFKAM_08635

4. UDP-N-acetylmuramoyl-L-alanyl-D-glutamyl-meso-2,6-diaminoheptanedioate:D-alanyl-D-alanine ligase(ADP-forming) (rxn03164_c0), EC 6.3.2.10, 6.3.2.15
   ATP + Ala-Ala + UDP-N-acetylmuramoyl-L-alanyl-D-gamma-glutamyl-meso-2-6-diaminopimelate -> ADP + Phosphate + H+ + UDP-N-acetylmuramoyl-L-alanyl-D-glutamyl-6-carboxy-L-lysyl-D-alanyl- D-alanine  (cytosol)
   Genes: BMFKAM_05950

5. meso-2,6-diaminoheptanedioate carboxy-lyase (L-lysine-forming) (rxn00313_c0), EC 4.1.1.20
   H+ + meso-2,6-Diaminopimelate -> CO2 + L-Lysine  (cytosol)
   Genes: BMFKAM_00070 or BMFKAM_07590

6. L-aspartate-4-semialdehyde hydro-lyase [adding pyruvate and cyclizing; (2S,4S)-4-hydroxy-2,3,4,5-tetrahydrodipicolinate-forming] (rxn40037_c0), EC 4.3.3.7
   Pyruvate + L-Aspartate4-semialdehyde -> H2O + H+ + (2S,4S)-4-Hydroxy-2,3,4,5-tetrahydrodipicolinate  (cytosol)
   Genes: BMFKAM_00075

7. 2,3,4,5-tetrahydrodipicolinate:NADP+ 4-oxidoreductase (rxn39452_c0)
   H2O + NADP + tetrahydrodipicolinate <-> NADPH + H+ + (2S,4S)-4-Hydroxy-2,3,4,5-tetrahydrodipicolinate  (cytosol)
   Genes: BMFKAM_00080

8. 2,3,4,5-tetrahydrodipicolinate:NAD+ 4-oxidoreductase (rxn39451_c0), EC 1.17.1.8
   H2O + NAD + tetrahydrodipicolinate <-> NADH + H+ + (2S,4S)-4-Hydroxy-2,3,4,5-tetrahydrodipicolinate  (cytosol)
   Genes: BMFKAM_00080

9. rxn03012 (rxn03012_c0), EC 3.5.99.-
   L-2-Amino-6-oxopimelate -> H2O + H+ + tetrahydrodipicolinate  (cytosol)

10. Acetyl-CoA:L-2,3,4,5-tetrahydrodipicolinate N2-acetyltransferase (rxn03030_c0), EC 2.3.1.89
   H2O + Acetyl-CoA + tetrahydrodipicolinate -> CoA + L-2-Acetamido-6-oxopimelate  (cytosol)
   Genes: BMFKAM_00085

11. 2,3,4,5-Tetrahydrodipicolinate:NADP+ oxidoreductase (rxn02929_c0), EC 1.3.1.26
   NADP + tetrahydrodipicolinate <-> NADPH + H+ + Dihydrodipicolinate  (cytosol)
   Genes: BMFKAM_00080

Genes: BMFKAM_00085, BMFKAM_00065, BMFKAM_08635, BMFKAM_00070, BMFKAM_07590, BMFKAM_05950, BMFKAM_00080, BMFKAM_07635, BMFKAM_00075